GCA_003697165.2 (dienerlab/2026_strain_course): genome-scale metabolic model of an organism or community that the file does not name (continued)
- trans-caffeate degradation (aerobic): 4, 9
- dTDP-D-desosamine biosynthesis: 4, 5
- dTDP-N-acetylthomosamine biosynthesis: 4, 7
- glycine betaine biosynthesis I (Gram-negative bacteria): 4, 7
- choline degradation I: 4, 7
- kojibiose degradation: 4, 2
- ursodeoxycholate biosynthesis (bacteria): 4, 1
- PWY-8254: 4, 1
- 4-nitrophenol degradation II: 4, 7
- 2,4,5-trichlorophenoxyacetate degradation: 4, 7
- 4-hydroxyacetophenone degradation: 4, 6
- factor 430 biosynthesis: 4, 1
- cob(II)yrinate a,c-diamide biosynthesis I (early cobalt insertion): 4, 1
- L-ascorbate degradation I (bacterial, anaerobic): 4, 8
- S-methyl-5-thio-alpha-D-ribose 1-phosphate degradation III: 4, 5
- phenyl adenosylcobamide biosynthesis from adenosylcobinamide-GDP: 4, 2
- 4-methylphenyl adenosylcobamide biosynthesis from adenosylcobinamide-GDP: 4, 2
- adenosylcobalamin biosynthesis from adenosylcobinamide-GDP II: 4, 2
- benzoyl-CoA degradation III (anaerobic): 4, 7
- two-component alkanesulfonate monooxygenase: 4, 4
- lipid A-core biosynthesis (E. coli K-12): 4, 4
- enterobacterial common antigen biosynthesis: 4, 3
- heptadecane biosynthesis: 4, 1
- alkane biosynthesis I: 4, 1
- sulfoquinovose degradation I: 4, 5
- pyruvate fermentation to acetoin III: 3, 7
- fructan biosynthesis: 3, 1
- tetrapyrrole biosynthesis II (from glycine): 3, 3
- oleandomycin activation/inactivation: 3, 10
- ATP biosynthesis: 3, 7
- ethylene biosynthesis III (microbes): 3, 7
- polyphosphate metabolism: 3, 5
- aminopropylcadaverine biosynthesis: 3, 8
- lactate biosynthesis (archaea): 3, 10
- reductive monocarboxylic acid cycle: 3, 5
- acetate and ATP formation from acetyl-CoA I: 3, 8
- tetracenomycin C biosynthesis: 3, 3
- curacin A biosynthesis: 3, 3
- PWY-8328: 3, 2
- acetate conversion to acetyl-CoA: 3, 2
- L-alanine degradation II (to D-lactate): 3, 4
- L-glutamine biosynthesis I: 3, 1
- L-glutamate degradation IX (via 4-aminobutanoate): 3, 4
- D-galactarate degradation II: 3, 9
- D-xylose degradation V: 3, 8
- mycolyl-arabinogalactan-peptidoglycan complex biosynthesis: 3, 1
- UDP-alpha-D-galactose biosynthesis: 3, 1
- citrate degradation: 3, 4
- L-threonine degradation II: 3, 6
- aerobactin biosynthesis: 3, 3
- glycolate and glyoxylate degradation II: 3, 5
- ectoine biosynthesis: 3, 7
- norspermidine biosynthesis: 3, 7
- dipicolinate biosynthesis: 3, 6
- oxalate degradation VI: 3, 3
- assimilatory sulfate reduction II: 3, 3
- 5,6-dimethylbenzimidazole biosynthesis I (aerobic): 3, 4
- thiamine diphosphate biosynthesis II (Bacillus): 3, 2
- thiamine diphosphate biosynthesis I (E. coli): 3, 2
- ascorbate glutathione cycle: 3, 2
- beta-alanine degradation II: 3, 3
- 4-aminobutanoate degradation I: 3, 7
- 4-aminobutanoate degradation II: 3, 7
- sucrose degradation VII (sucrose 3-dehydrogenase): 3, 1
- sucrose degradation I (sucrose phosphotransferase): 3, 1
- CMP-legionaminate biosynthesis I: 3, 2
- beta-(1,4)-mannan degradation: 3, 3
- beta-1,4-D-mannosyl-N-acetyl-D-glucosamine degradation: 3, 3
- PWY3O-1743: 3, 3
- urea degradation I: 3, 2
- L-cysteine degradation III: 3, 4
- putrescine degradation V: 3, 7
- 2,4-dinitrotoluene degradation: 3, 6
- pyruvate fermentation to propanoate II (acrylate pathway): 3, 5
- reductive acetyl coenzyme A pathway I (homoacetogenic bacteria): 3, 1
- formate assimilation into 5,10-methylenetetrahydrofolate: 3, 1
- ribose phosphorylation: 3, 3
- pseudouridine degradation: 3, 3
- D-galactonate degradation: 3, 4
- D-glucosaminate degradation: 3, 1
- L-leucine degradation IV (Stickland reaction): 3, 3
- L-valine degradation III (oxidative Stickland reaction): 3, 3
- PWY-8184: 3, 3
- L-leucine degradation V (oxidative Stickland reaction): 3, 3
- mono-trans, poly-cis decaprenyl phosphate biosynthesis: 3, 2
- L-citrulline degradation: 3, 6
- L-threonine biosynthesis: 3, 2
- 2,3-dihydroxybenzoate biosynthesis: 3, 5
- CMP-8-amino-3,8-dideoxy-D-manno-octulosonate biosynthesis: 3, 5
- trehalose biosynthesis IV: 3, 1
- oxalate degradation II: 3, 3
- xylitol degradation: 3, 2
- nicotinate degradation III: 3, 3
- methylglyoxal degradation I: 3, 5
- N-acetylneuraminate and N-acetylmannosamine degradation II: 3, 1
- shikimate degradation I: 3, 1
- L-carnitine degradation I: 3, 7
- L-lysine degradation IV: 3, 12
- thiamine diphosphate biosynthesis III (Staphylococcus): 3, 10
- fucose degradation: 3, 7
- dTDP-4-O-demethyl-beta-L-noviose biosynthesis: 3, 5
- dTDP-N-acetylviosamine biosynthesis: 3, 4
- dTDP-L-daunosamine biosynthesis: 3, 5
- dTDP-sibirosamine biosynthesis: 3, 5
- allantoin degradation to ureidoglycolate I (urea producing): 3, 1
- glycine betaine biosynthesis II (Gram-positive bacteria): 3, 9
- gamma-hexachlorocyclohexane degradation: 3, 6
- resorcinol degradation: 3, 6
- 4-sulfocatechol degradation: 3, 6
- chlorosalicylate degradation: 3, 6
- 2,4,6-trichlorophenol degradation: 3, 6
- 4-aminophenol degradation: 3, 6
- gamma-resorcylate degradation II: 3, 6
- gamma-resorcylate degradation I: 3, 6
- L-lysine degradation VI: 3, 3
- biotin biosynthesis from 8-amino-7-oxononanoate I: 3, 4
- cob(II)yrinate a,c-diamide biosynthesis II (late cobalt incorporation): 3, 1
- 3,8-divinyl-chlorophyllide a biosynthesis II (anaerobic): 3, 2
- heme b biosynthesis IV (Gram-positive bacteria): 3, 2
- L-sorbose degradation: 3, 5
- L-selenocysteine biosynthesis I (bacteria): 3, 3
- 4-nitrotoluene degradation II: 3, 6
- S-methyl-5-thio-alpha-D-ribose 1-phosphate degradation II: 3, 3
- 4-amino-2-methyl-5-diphosphomethylpyrimidine biosynthesis: 3, 2
- proline to cytochrome bo oxidase electron transfer: 3, 10
- phosphinothricin tripeptide biosynthesis: 3, 1
- phosalacine biosynthesis: 3, 1
- parathion degradation: 3, 1
- methyl parathion degradation: 3, 1
- paraoxon degradation: 3, 1
- chlorpyrifos degradation: 3, 1
- cyanuric acid degradation II: 3, 2
- nonaprenyl diphosphate biosynthesis I: 3, 1
- plastoquinol-9 biosynthesis II: 3, 2
- vanillin and vanillate degradation I: 3, 6
- vanillin and vanillate degradation II: 3, 6
- menaquinol-8 biosynthesis: 3, 1
- menaquinol-9 biosynthesis: 3, 1
- menaquinol-6 biosynthesis: 3, 1
- menaquinol-4 biosynthesis I: 3, 1
- protein S-nitrosylation and denitrosylation: 3, 1
- thioredoxin pathway: 3, 1
- mupirocin biosynthesis: 3, 7
- lipid A-core biosynthesis (Salmonella): 3, 4
- glutathione-glutaredoxin redox reactions: 3, 0
- citrate lyase activation: 3, 6
- lipoate salvage II: 3, 1
- lipoate biosynthesis and incorporation II: 3, 1
- lipoate salvage I: 3, 1
- tRNA-uridine 2-thiolation and selenation (bacteria): 3, 4
- molybdopterin biosynthesis: 3, 4
- sulfoquinovose degradation VI: 3, 4
- PPI-HYD: 2, 2
- NA-F0F1ATPSYN: 2, 7
- PI-ABC-TRANS: 2, 17
- molybdenum cofactor biosynthesis: 2, 10
- arsenate detoxification I: 2, 17
- L-glutamine degradation II: 2, 5
- cyanate degradation: 2, 5
- CO2 fixation into oxaloacetate (anaplerotic): 2, 5
- NAD biosynthesis III (from nicotinamide): 2, 2
- guadinomine B biosynthesis: 2, 5
- flavin biosynthesis IV (mammalian): 2, 1
- L-methionine degradation I (to L-homocysteine): 2, 2
- S-adenosyl-L-methionine biosynthesis: 2, 2
- spermine biosynthesis: 2, 2
- spermidine biosynthesis III: 2, 8
- adenosine nucleotides degradation III: 2, 2
- L-lactaldehyde degradation (aerobic): 2, 6
- L-malate degradation II: 2, 3
- L-serine degradation: 2, 2
- D-serine degradation: 2, 1
- 2-aminoethylphosphonate degradation I: 2, 2
- triethylamine degradation: 2, 2
- sulfoacetaldehyde degradation IV: 2, 2
- acetate and ATP formation from acetyl-CoA II: 2, 1
- sulfoacetaldehyde degradation I: 2, 5
- sulfolactate degradation II: 2, 5
- L-glutamate biosynthesis II: 2, 5
- L-glutamate degradation X: 2, 5
- PWY-8189: 2, 2
- L-arabinose degradation III: 2, 8
- D-galacturonate degradation II: 2, 7
- D-glucuronate degradation II: 2, 7
- teichuronic acid biosynthesis (B. subtilis 168): 2, 2
- glycine degradation (Stickland reaction): 2, 6
- spermidine biosynthesis II: 2, 5
- PWY-6559-2: 2, 5
- grixazone biosynthesis: 2, 5
- L-methionine biosynthesis IV: 2, 5
- cremeomycin biosynthesis: 2, 5
- L-asparagine biosynthesis I: 2, 2
- glutathione biosynthesis: 2, 3
- ophthalmate biosynthesis: 2, 3
- arginomycin biosynthesis: 2, 1
- blasticidin S biosynthesis: 2, 1
- dissimilatory sulfate reduction I (to hydrogen sufide)): 2, 2
- sulfite oxidation III: 2, 2
- selenate reduction: 2, 2
- putrescine biosynthesis I: 2, 8
- L-arginine degradation III (arginine decarboxylase/agmatinase pathway): 2, 8
- creatinine degradation II: 2, 2
- thiamine salvage I: 2, 2
- L-tryptophan degradation II (via pyruvate): 2, 1
- pyruvate fermentation to lactate: 2, 3
- vancomycin resistance I: 2, 1
- glycine biosynthesis IV: 2, 1
- mannitol degradation I: 2, 5
- PWY3: 2, 2
- PWY-8120: 2, 3
- glycine biosynthesis I: 2, 1
- anthranilate degradation III (anaerobic): 2, 1
- anthranilate degradation II (aerobic): 2, 1
- 2-heptyl-3-hydroxy-4(1H)-quinolone biosynthesis: 2, 1
- aurachin RE biosynthesis: 2, 1
- aurachin A, B, C and D biosynthesis: 2, 1
- glycerol degradation V: 2, 5
- phosphatidylcholine resynthesis via glycerophosphocholine: 2, 2
- PRPP biosynthesis: 2, 1
- RIB5PISOM-RXN-PWY: 2, 2
- GAPDHSYNEC-RXN-PWY: 2, 3
- L-glucose degradation: 2, 2
- guanine and guanosine salvage III: 2, 1
- mevalonate degradation: 2, 0
- S-methyl-5'-thioadenosine degradation II: 2, 1
- aminopropanol phosphate biosynthesis II: 2, 5
- alginate degradation: 2, 1
- D-arabitol degradation: 2, 5
- tetrahydrofolate salvage from 5,10-methenyltetrahydrofolate: 2, 2
- trans, trans-farnesyl diphosphate biosynthesis: 2, 1
- L-tyrosine biosynthesis II: 2, 8
- L-tyrosine biosynthesis III: 2, 8
- 4-aminobenzoate biosynthesis: 2, 5
- salicylate biosynthesis I: 2, 3
- caffeine degradation III (bacteria, via demethylation): 2, 4
- theophylline degradation: 2, 4
- 3-dehydroquinate biosynthesis I: 2, 5
- L-lysine biosynthesis V: 2, 4
- L-arginine degradation XI: 2, 1
- fructose degradation: 2, 3
- coumarins biosynthesis (engineered): 2, 3
- dTDP-D-forosamine biosynthesis: 2, 4
- dTDP-3-acetamido-alpha-D-fucose biosynthesis: 2, 4
- dTDP-D-olivose, dTDP-D-oliose and dTDP-D-mycarose biosynthesis: 2, 4
- dTDP-L-olivose biosynthesis: 2, 4
- dTDP-L-mycarose biosynthesis: 2, 4
- dTDP-L-megosamine biosynthesis: 2, 4
- dTDP-D-beta-fucofuranose biosynthesis: 2, 4
- dTDP-3-acetamido-3,6-dideoxy-alpha-D-glucose biosynthesis: 2, 4
- dTDP-6-deoxy-alpha-D-allose biosynthesis: 2, 4
- dTDP-alpha-D-mycaminose biosynthesis: 2, 4
- dTDP-beta-L-4-epi-vancosamine biosynthesis: 2, 4
- dTDP-beta-L-digitoxose biosynthesis: 2, 4
- dTDP-D-ravidosamine and dTDP-4-acetyl-D-ravidosamine biosynthesis: 2, 4
- glycerol degradation III: 2, 6
- D-xylose degradation VI: 2, 1
- biotin biosynthesis from 8-amino-7-oxononanoate II: 2, 3
- biotin biosynthesis from 8-amino-7-oxononanoate III: 2, 3
- indolmycin biosynthesis: 2, 3
- hydroxymethylpyrimidine salvage: 2, 2
- D-allose degradation: 2, 2
- cyclohexanol degradation: 2, 6
- L-rhamnose degradation III: 2, 4
- 4-chloronitrobenzene degradation: 2, 5
- 2-amino-3-carboxymuconate semialdehyde degradation to 2-hydroxypentadienoate: 2, 5
- 2-aminophenol degradation: 2, 5
- Kdo transfer to lipid IVA I: 2, 1
- Kdo transfer to lipid IVA (P. putida): 2, 1
- Kdo transfer to lipid IVA (P. gingivalis): 2, 1
- Kdo transfer to lipid IVA (generic): 2, 1
- Kdo transfer to lipid IVA (Brucella): 2, 1
- Kdo transfer to lipid IVA (H. pylori): 2, 1
- (5R)-carbapenem carboxylate biosynthesis: 2, 5
- 4-toluenesulfonate degradation I: 2, 4
- 2-chloroacrylate degradation I: 2, 0
- formaldehyde oxidation V (bacillithiol-dependent): 2, 2
- formaldehyde oxidation III (mycothiol-dependent): 2, 2
- conversion of succinate to propanoate: 2, 3
- PYR-TO-BUT-NADPH: 2, 4
- D-sorbitol degradation II: 2, 5
- mycothiol oxidation: 2, 1
- uracil degradation III: 2, 3
- candicidin biosynthesis: 2, 2
- acyl carrier protein metabolism: 2, 3
- NADH to cytochrome bo oxidase electron transfer II: 2, 17
- NADH to cytochrome bd oxidase electron transfer II: 2, 16
- nitrate reduction VIIIb (dissimilatory): 2, 18
- (Kdo)2-lipid A biosynthesis I: 2, 3
- demethylmenaquinol-9 biosynthesis: 2, 1
- demethylmenaquinol-8 biosynthesis I: 2, 1
- demethylmenaquinol-6 biosynthesis I: 2, 1
- demethylmenaquinol-4 biosynthesis: 2, 1
- glycolate and glyoxylate degradation III: 2, 3
- pyruvate to cytochrome bo oxidase electron transfer: 2, 9
- pyruvate to cytochrome bd oxidase electron transfer: 2, 8
- NADH repair (prokaryotes): 2, 1
- NADPH repair (prokaryotes): 2, 1
- [2Fe-2S] iron-sulfur cluster biosynthesis: 2, 3
- bis(guanylyl molybdopterin) cofactor sulfurylation: 2, 3
- cytidylyl molybdenum cofactor sulfurylation: 2, 3
- L-alanine biosynthesis III: 2, 3
- BACTERIOFERRITIN-PWY: 1, 3
- dipyrromethane cofactor biosynthesis: 1, 1
- arsenate detoxification III (mycothiol): 1, 7
- arsenate detoxification II: 1, 7
- roxarsone degradation I: 1, 7
- PWY-8421: 1, 7
- PWY-8422: 1, 7
- PWY-8423: 1, 7
- PWY2B4Q-9: 1, 7
- H2CO3-ANHYDRASE: 1, 4
- adenine and adenosine salvage VI: 1, 0
- methylglyoxal degradation VII: 1, 6
- L-glutamate degradation I: 1, 1
- ethene biosynthesis IV (engineered): 1, 1
- L-glutamate biosynthesis III: 1, 5
- 5-oxo-L-proline metabolism: 1, 3
- L-alanine biosynthesis II: 1, 2
- trans-4-hydroxy-L-proline degradation II: 1, 7
- L-lyxonate degradation: 1, 7
- oxalate degradation IV: 1, 5
- UDP-alpha-D-glucuronate biosynthesis (from UDP-glucose): 1, 1
- phosphonoacetate degradation: 1, 1
- glycine biosynthesis III: 1, 6
- UDP-N-acetyl-D-galactosamine biosynthesis I: 1, 1
- UDP-2,3-diacetamido-2,3-dideoxy-alpha-D-mannuronate biosynthesis: 1, 1
- UDP-N-acetyl-alpha-D-galactosaminuronate biosynthesis: 1, 1
- desferrioxamine E biosynthesis: 1, 6
- desferrioxamine B biosynthesis: 1, 6
- bisucaberin biosynthesis: 1, 6
- PWY0-1601: 1, 6
- crotonyl-CoA/ethylmalonyl-CoA/hydroxybutyryl-CoA cycle (engineered): 1, 2
- L-asparagine biosynthesis II: 1, 2
- PWY-8402: 1, 2
- beta-alanine biosynthesis III: 1, 3
- PWY-8419: 1, 4
- formate oxidation to CO2: 1, 2
- roseoflavin biosynthesis: 1, 1
- PWY4: 1, 0
- L-arginine degradation IV (arginine decarboxylase/agmatine deiminase pathway): 1, 7
- putrescine biosynthesis II: 1, 7
- arginine dependent acid resistance: 1, 7
- D-cycloserine biosynthesis: 1, 1
- formaldehyde oxidation IV (thiol-independent): 1, 5
- creatinine degradation I: 1, 1
- putrescine biosynthesis III: 1, 6
- INDOLE-SALVAGE-PWY: 1, 1
- L-homophenylalanine biosynthesis: 1, 3
- PWY-8274: 1, 1
- N-methylpyrrolidone degradation: 1, 6
- nicotine degradation II (pyrrolidine pathway): 1, 6
- jadomycin biosynthesis: 1, 2
- nitrate reduction V (assimilatory): 1, 1
- 3-oxoadipate degradation: 1, 4
- 4-methylcatechol degradation (ortho cleavage): 1, 4
- thiosulfate oxidation I (to tetrathionate): 1, 2
- GDP-D-rhamnose biosynthesis: 1, 1
- GDP-6-deoxy-D-talose biosynthesis: 1, 1
- GDP-D-perosamine biosynthesis: 1, 1
- GDP-L-colitose biosynthesis: 1, 1
- GDP-mycosamine biosynthesis: 1, 1
- PWY-8225: 1, 1
- GDP-N-formyl-alpha-D-perosamine biosynthesis: 1, 1
- ergothioneine biosynthesis I (bacteria): 1, 2
- pyrimidine nucleobases salvage I: 1, 1
- type IV lipoteichoic acid biosynthesis (S. pneumoniae): 1, 1
- cell-surface glycoconjugate-linked phosphocholine biosynthesis: 1, 1
- prenylated FMNH2 biosynthesis: 1, 1
- phosphatidylcholine biosynthesis I: 1, 1
- glycerol degradation II: 1, 2
- cytidine-5'-diphosphate-glycerol biosynthesis: 1, 13
- D-tagatose degradation: 1, 5
- AC-BUT-COATRANS: 1, 5
- aldoxime degradation: 1, 1
- 4-methylphenol degradation to protocatechuate: 1, 6
- 4-hydroxybenzoate biosynthesis II (bacteria): 1, 1
- phenolphthiocerol biosynthesis: 1, 1
- p-HBAD biosynthesis: 1, 1
- polybrominated phenols biosynthesis: 1, 1
- polybrominated dihydroxylated diphenyl ethers biosynthesis: 1, 1
- spongiadioxin C biosynthesis: 1, 1
- CMP-2-keto-3-deoxy-D-glycero-D-galacto-nononate biosynthesis: 1, 1
- L-threonine degradation III (to methylglyoxal): 1, 4
- UDP-beta-L-arabinose biosynthesis I (from UDP-alpha-D-xylose): 1, 1
- acinetobactin biosynthesis: 1, 3
- anguibactin biosynthesis: 1, 3
- vanchrobactin biosynthesis: 1, 3
- myxochelin A and B biosynthesis: 1, 3
- ribitol degradation: 1, 1
- geranyl diphosphate biosynthesis: 1, 1
- taurine biosynthesis I: 1, 3
- taurine degradation III: 1, 1
- vitamin B6 degradation: 1, 2
- bacilysin biosynthesis: 1, 5
- chloramphenicol biosynthesis: 1, 3
- 3-dimethylallyl-4-hydroxybenzoate biosynthesis: 1, 4
- D-gluconate degradation: 1, 1
- L-idonate degradation: 1, 1
- shikimate degradation II: 1, 1
- thiosulfate disproportionation IV (rhodanese): 1, 5
- L-arginine degradation X (arginine monooxygenase pathway): 1, 1
- geranylgeranyl diphosphate biosynthesis: 1, 1
- ferulate degradation: 1, 2
- trans-cinnamoyl-CoA biosynthesis: 1, 1
- gentisate degradation II: 1, 1
- L-arabinose degradation V: 1, 1
- phenylethylamine degradation I: 1, 6
- phenylethylamine degradation II: 1, 6
- styrene degradation: 1, 6
- phenylethanol degradation: 1, 6
- TYR-DEG-4HPAC: 1, 5
- trehalose degradation III: 1, 1
- catechol degradation to 2-hydroxypentadienoate II: 1, 6
- protocatechuate degradation III (para-cleavage pathway): 1, 6
- 4-amino-3-hydroxybenzoate degradation: 1, 6
- 2,3-dihydroxybenzoate degradation: 1, 6
- phenylmercury acetate degradation: 1, 3
- L-ascorbate biosynthesis III: 1, 1
- 2-keto-L-gulonate biosynthesis: 1, 1
- D-altritol and galactitol degradation: 1, 1
- D-galactose degradation II: 1, 0
- naphthalene degradation (aerobic): 1, 5
- carbaryl degradation: 1, 5
- gallate biosynthesis: 1, 1
- 8-amino-7-oxononanoate biosynthesis III: 1, 3
- 8-amino-7-oxononanoate biosynthesis II: 1, 3
- chondroitin sulfate degradation I (bacterial): 1, 2
- Kdo transfer to lipid IVA II: 1, 1
- Kdo transfer to lipid IVA (Vibrio cholerae serogroup O1 El Tor): 1, 1
- lactose degradation II: 1, 5
- nylon-6 oligomer degradation: 1, 6
- adenosylcobinamide-GDP salvage from assorted adenosylcobamides: 1, 1
- fluoroacetate degradation: 1, 0
- butachlor degradation: 1, 0
- toluene degradation II (aerobic) (via 4-methylcatechol): 1, 1
- taurine degradation IV: 1, 1
- 4-aminobenzoate biosynthesis II: 1, 3
- benzoyl-CoA degradation II (anaerobic): 1, 3
- toluene degradation to benzoyl-CoA (anaerobic): 1, 3
- GDP-D-glycero-alpha-D-manno-heptose biosynthesis: 1, 2
- dibenzothiophene desulfurization: 1, 3
- mannosylglycerate biosynthesis I: 1, 1
- urate conversion to allantoin I: 1, 1
- urate conversion to allantoin II: 1, 1
- urate conversion to allantoin III: 1, 1
- pyoverdine I biosynthesis: 1, 2
- rhizobactin 1021 biosynthesis: 1, 2
- ectoine degradation: 1, 2
- baumannoferrin biosynthesis: 1, 2
- sulfoacetaldehyde degradation II: 1, 4
- cyanuric acid degradation I: 1, 1
- putrescine degradation II: 1, 6
- bryostatin biosynthesis: 1, 5
- pederin biosynthesis: 1, 5
- PWY-8438: 1, 5
- arsenate detoxification III: 1, 1
- L-homocysteine biosynthesis: 1, 2
- L-glutamate biosynthesis V: 1, 1
- acyl-CoA hydrolysis: 1, 3
- photosynthesis light reactions: 1, 1
- NADPH to cytochrome c oxidase via plastocyanin: 1, 1
- PWY-8275: 1, 0
- PYR-ACCOA-FROX: 1, 0
- acyl carrier protein activation: 1, 2
- petrobactin biosynthesis: 1, 2
- very long chain fatty acid biosynthesis I: 1, 2
- FD-NADH-OXIDO: 1, 0
- queuosine biosynthesis: 1, 1
- queuosine biosynthesis II (queuine salvage): 1, 1
- queuosine biosynthesis III (queuosine salvage): 1, 1
- lipoate biosynthesis and incorporation III (Bacillus): 1, 1
- lipoate biosynthesis and incorporation I: 1, 1
- beta myrcene degradation: 1, 6
- Escherichia coli serotype O:86 O antigen biosynthesis: 1, 1
- Escherichia coli serotype O:104 O antigen biosynthesis: 1, 1
- Escherichia coli serotype O:9a O antigen biosynthesis: 1, 1
- Escherichia coli serotype O:77/Salmonella enterica serotype O:6,14 O antigen biosynthesis: 1, 1
- Salmonella enterica serotype O:18 O antigen biosynthesis: 1, 1
- Salmonella enterica serotype O:6,7 O antigen biosynthesis: 1, 1
- Escherichia coli serotype O:15 O antigen biosynthesis: 1, 1
- Escherichia coli serotype O:7 O antigen biosynthesis: 1, 1
- Escherichia coli serotype O:8 O antigen biosynthesis: 1, 1
- Escherichia coli serotype O:55/Salmonella enterica serotype O:50 O antigen biosynthesis: 1, 1
- Escherichia coli serotype O:56 O antigen biosynthesis: 1, 1
- Escherichia coli serotype O:107 O antigen biosynthesis: 1, 1
- Escherichia coli serotype O:117 O antigen biosynthesis: 1, 1
- Escherichia coli serotype O:111/Salmonella enterica serotype O:35 O antigen biosynthesis: 1, 1
- Escherichia coli serotype O:128 O antigen biosynthesis: 1, 1
- Escherichia coli serotype O:157/Salmonella enterica serotype O:30 O antigen biosynthesis: 1, 1
- Escherichia coli serotype O:152 O antigen biosynthesis: 1, 1
- Salmonella enterica serotype O:13 O antigen biosynthesis: 1, 1
- Escherichia coli serotype O:127 O antigen biosynthesis: 1, 1
- Shigella boydii serotype 6 O antigen biosynthesis: 1, 1
- Escherichia coli serotype O:169 O antigen biosynthesis: 1, 1
- Escherichia coli serotype O:183/Shigella boydii serotype O:10 O antigen biosynthesis: 1, 1
- Escherichia coli serotype O:21/Salmonella enterica serotype O:38 O antigen biosynthesis: 1, 1
- Salmonella enterica serotype O:39 O antigen biosynthesis: 1, 1
- Escherichia coli serotype O:71/Salmonella enterica serotype O:28ac O antigen biosynthesis: 1, 1
- Escherichia coli serotype O:51/Salmonella enterica serotype O:57 O antigen biosynthesis: 1, 1
- Escherichia coli serotype O:177 O antigen biosynthesis: 1, 1
- Escherichia coli serotype O:9 O antigen biosynthesis: 1, 1
- Escherichia coli serotype O:2 O antigen biosynthesis: 1, 1
- Escherichia coli serotype O:50 O antigen biosynthesis: 1, 1
- Escherichia coli serotype O:149/Shigella boydii serotype O1 O antigen biosynthesis: 1, 1
- Escherichia coli serotype O:52 O antigen biosynthesis: 1, 1
- Escherichia coli serotype O:49 O antigen biosynthesis: 1, 1
- H. pylori 26695 O-antigen biosynthesis: 1, 1
- nitrogen fixation I (ferredoxin): 1, 2
- nitrogen fixation II (flavodoxin): 1, 2
- hydrogen production V: 1, 5
- L-galactonate degradation: 1, 2
- 2-O-alpha-mannosyl-D-glycerate degradation: 1, 2
- creatinine degradation III: 1, 1
- malonate degradation I (biotin-independent): 1, 0
- CMP-pseudaminate biosynthesis: 1, 1
- 8-oxo-(d)GTP detoxification I: 1, 1
- octaprenyl diphosphate biosynthesis: 1, 1
- malonate decarboxylase activation: 1, 1
- all-trans-decaprenyl diphosphate biosynthesis: 1, 1
- L-arginine degradation VII (arginase 3 pathway): 1, 1
- L-ornithine degradation I (L-proline biosynthesis): 1, 1
- L-proline biosynthesis II (from arginine): 1, 1
- L-malate degradation I: 1, 2
- nitrate reduction I (denitrification): 1, 6
- nitrate reduction VII (denitrification): 1, 6
- nitrate reduction III (dissimilatory): 1, 6
- nitrate reduction VIII (dissimilatory): 1, 6
- taurine biosynthesis II: 1, 1
- 4-toluenecarboxylate degradation: 1, 4
- phenazine-1-carboxylate biosynthesis: 1, 3
- validamycin biosynthesis: 1, 3
- D-threitol degradation: 1, 3
- L-threitol degradation: 1, 3
- erythritol degradation II: 1, 3
- erythritol degradation I: 1, 3
- D-apionate degradation II (RLP decarboxylase): 1, 3
- D-apionate degradation I (xylose isomerase family decarboxylase): 1, 3
- diazepinomicin biosynthesis: 1, 3
- dimethylsulfoniopropanoate biosynthesis III (algae and phytoplankton): 1, 4
- cellulose biosynthesis: 1, 2
- pectin degradation I: 1, 1
- dimethyl sulfoxide degradation: 1, 12
- phosphatidylinositol biosynthesis I (bacteria): 1, 1
- di-myo-inositol phosphate biosynthesis: 1, 1
- mycothiol biosynthesis: 1, 1
- choline degradation III: 1, 3
- 5,6-dimethylbenzimidazole biosynthesis II (anaerobic): 1, 1
- PWY-8095: 1, 1
- PWY-8096: 1, 1
- PWY-8097: 1, 1
- PWY-8431: 1, 0
- sulfoquinovose degradation III: 1, 0
- sulfoquinovose degradation V: 1, 0
- NA-TRANSLOCATING-RNF: 1, 3
- (1,4)-beta-D-xylan degradation: 1, 4
- trehalose biosynthesis V: 1, 1
- D-lactate to cytochrome bo oxidase electron transfer: 1, 5
- SKATOLE-PWY-GS: 1, 3

Biomass reaction Bacterial Gram-negative biomass reaction: 34.9229 H2O + 0.00338811 TPP + 0.00338811 Riboflavin + 0.00729445 Fe2+ + 0.00729445 fe3 + 40.1655 ATP + 0.00338811 NAD + 0.00338811 GSH + 0.00338811 NADP + 0.249808 L-Glutamate + 0.249808 L-Glutamine + 0.00338811 CoA + 0.136423 UTP + 0.00338811 FAD + 0.00338811 Pyridoxal phosphate + 0.145888 L-Methionine + 0.00338811 S-Adenosyl-L-methionine + 0.204842 L-Serine + 0.487625 L-Alanine + 0.00338811 Heme + 0.203372 GTP + 0.228824 L-Aspartate + 0.581552 Glycine + 0.325749 L-Lysine + 0.228824 L-Asparagine + 0.00729445 Sulfate + 0.280784 L-Arginine + 0.126318 CTP + 0.00338811 Putrescine + 0.0539585 L-Tryptophan + 0.175865 L-Phenylalanine + 0.130899 L-Tyrosine + 0.240815 L-Threonine + 0.0869331 L-Cysteine + 0.00338811 Tetrahydrofolate + 0.00338811 10-Formyltetrahydrofolate + 0.00338811 5-Methyltetrahydrofolate + 0.427671 L-Leucine + 0.0246833 dATP + 0.0899308 L-Histidine + 0.401691 L-Valine + 0.209839 L-Proline + 0.0254861 dCTP + 0.0254861 dGTP + 0.00338811 Spermidine + 0.0246833 TTP + 0.275788 L-Isoleucine + 0.00338811 Siroheme + 0.00338811 Calomide + 0.00729445 Cl- + 0.013799 Bactoprenyl diphosphate + 0.00729445 Mn2+ + 0.00729445 Zn2+ + 0.00729445 Co2+ + 0.00338811 ACP + 0.00729445 Ca2+ + 0.00729445 Cu2+ + 0.00729445 K+ + 0.00338811 Menaquinone 8 + 0.00338811 2-Demethylmenaquinone 8 + 0.00729445 Mg + 0.0104044 Phosphatidylglycerol dioctadecanoyl + 0.0104044 phosphatidylethanolamine dioctadecanoyl + 0.0104044 Diisoheptadecanoylphosphatidylethanolamine + 0.0104044 Dianteisoheptadecanoylphosphatidylethanolamine + 0.0104044 Diisoheptadecanoylphosphatidylglycerol + 0.0104044 Dianteisoheptadecanoylphosphatidylglycerol + 0.0104044 Stearoylcardiolipin (B. subtilis) + 0.0104044 Isoheptadecanoylcardiolipin (B. subtilis) + 0.0104044 Anteisoheptadecanoylcardiolipin (B. subtilis) + 0.013799 core oligosaccharide lipid A + 0.013799 Peptidoglycan polymer (n subunits) => 0.731928 PPi + 39.9927 Phosphate + 40 H+ + 40 ADP + 0.00338811 Dimethylbenzimidazole + 0.00338811 Cobinamide + 0.00338811 apo-ACP + 0.013799 Peptidoglycan polymer (n-1 subunits) + Biomass